Pathway: Sulfur metabolism - Erythrobacter litoralis HTCC2594
KEGG pathway eli00920
Organism: Erythrobacter litoralis HTCC2594 (Prokaryotes > Bacteria > Alphaproteobacteria > Erythrobacter)
The steps and any description are KEGG's general ones. This genome's genes are matched to them by orthology.
Class: Metabolism > Energy metabolism

Sulfur is an essential element for life and the metabolism of organic sulfur compounds plays an important role in the global sulfur cycle. Sulfur occurs in various oxidation states ranging from +6 in sulfate to -2 in sulfide (H2S). Sulfate reduction can occur in both an energy consuming assimilatory pathway and an energy producing dissimilatory pathway. The assimilatory pathway, which is found in a wide range of organisms, produces reduced sulfur compounds for the biosynthesis of S-containing amino acids and does not lead to direct excretion of sulfide. In the dissimilatory pathway, which is restricted to obligatory anaerobic bacterial and archaeal lineages, sulfate (or sulfur) is the terminal electron acceptor of the respiratory chain producing large quantities of inorganic sulfide. Both pathways start from the activation of sulfate by reaction with ATP to form adenylyl sulfate (APS). In the assimilatory pathway APS is converted to 3'-phosphoadenylyl sulfate (PAPS) and then reduced to sulfite, and sulfite is further reduced to sulfide by the assimilatory sulfite reductase. In the dissimilatory pathway APS is directly reduced to sulfite, and sulfite is further reduced to sulfide by the dissimilatory sulfite reductase. The capacity for oxidation of sulfur is quite widespread among bacteria and archaea, comprising phototrophs and chemolithoautotrophs. The SOX (sulfur-oxidation) system is a well-known sulfur oxidation pathway and is found in both photosynthetic and non-photosynthetic sulfur-oxidizing bacteria. Green sulfur bacteria and purple sulfur bacteria carry out anoxygenic photosynthesis with reduced sulfur compounds such as sulfide and elemental sulfur, as well as thiosulfate (in some species with the SOX system), as the electron donor for photoautotrophic growth. In some chemolithoautotrophic sulfur oxidizers (such as Thiobacillus denitrificans), it has been suggested that dissimilatory sulfur reduction enzymes operate in the reverse direction, forming a sulfur oxidation pathway from sulfite to APS and then to sulfate.

## Cysteine biosynthesis, serine => cysteine (module M00021, complete in this genome)
Step 1: L-Serine => O-Acetyl-L-serine. L-Serine + Acetyl-CoA <=> O-Acetyl-L-serine + CoA (R00586, EC 2.3.1.30). Catalysed by serine O-acetyltransferase: ELI_08835.
Step 2: O-Acetyl-L-serine + Hydrogen sulfide => L-Cysteine. O-Acetyl-L-serine + Hydrogen sulfide <=> L-Cysteine + Acetate (R00897, EC 2.5.1.47). Catalysed by cysteine synthase: ELI_05900, ELI_01730.

## Assimilatory sulfate reduction, sulfate => H2S (module M00176, partly present)
Step 1: Sulfate <=> Adenylyl sulfate. ATP + Sulfate <=> Diphosphate + Adenylyl sulfate (R00529, EC 2.7.7.4). Catalysed by bifunctional enzyme CysN/CysC: ELI_13670; sulfate adenylyltransferase subunit 2: ELI_13675.
Step 2: Adenylyl sulfate => 3'-Phosphoadenylyl sulfate. ATP + Adenylyl sulfate <=> ADP + 3'-Phosphoadenylyl sulfate (R00509, EC 2.7.1.25). Catalysed by bifunctional enzyme CysN/CysC: ELI_13670.
Step 3: 3'-Phosphoadenylyl sulfate => Sulfite. Thioredoxin + 3'-Phosphoadenylyl sulfate <=> Thioredoxin disulfide + Sulfite + Adenosine 3',5'-bisphosphate (R02021, EC 1.8.4.8). Catalysed by phosphoadenosine phosphosulfate reductase: ELI_01870.
Step 4: Sulfite <=> Hydrogen sulfide. Hydrogen sulfide + 3 NADP+ + 3 H2O <=> Sulfite + 3 NADPH + 3 H+ (R00858, EC 1.8.1.2). Catalysed by sulfite reductase (NADPH) hemoprotein beta-component: ELI_01880.

## Further reactions
- 3-(Methylthio)propanoyl-CoA => 3-(Methylthio)acryloyl-CoA. 3-(Methylthio)propanoyl-CoA + Acceptor <=> 3-(Methylthio)acryloyl-CoA + Reduced acceptor (R11130, EC 1.3.99.41). Catalysed by 3-(methylsulfanyl)propanoyl-CoA dehydrogenase: ELI_13095, ELI_05895.
- 3'-Phosphoadenylyl sulfate => Adenylyl sulfate. 3'-Phosphoadenylyl sulfate + H2O <=> Adenylyl sulfate + Orthophosphate (R00508, EC 3.1.3.7). Catalysed by 3'(2'), 5'-bisphosphate nucleotidase: ELI_13665.
- O-Succinyl-L-homoserine + Hydrogen sulfide => Succinate + L-Homocysteine. O-Succinyl-L-homoserine + Hydrogen sulfide <=> L-Homocysteine + Succinate (R01288, EC 2.5.1.-). Catalysed by O-succinylhomoserine sulfhydrylase: ELI_08290.
- Thiosulfate => Sulfite. Thiosulfate + Cyanide ion <=> Sulfite + Thiocyanate (R01931, EC 2.8.1.1). Catalysed by thiosulfate/3-mercaptopyruvate sulfurtransferase: ELI_01905.
- L-Homoserine => O-Succinyl-L-homoserine. Succinyl-CoA + L-Homoserine <=> CoA + O-Succinyl-L-homoserine (R01777, EC 2.3.1.46). Catalysed by homoserine O-acetyltransferase/O-succinyltransferase: ELI_11410.

## Modules complete in this genome
- Cysteine biosynthesis, serine => cysteine (M00021)
